A KEGG organism pathway
Organism: Wolbachia endosymbiont of Folsomia candida (Prokaryotes > Bacteria > Alphaproteobacteria > Wolbachia)
Derived from the reference map by orthology, which does not show that the pathway is active here.

## Reactions
- N-Acetyl-L-glutamate => N-Acetyl-L-glutamate 5-phosphate. ATP + N-Acetyl-L-glutamate <=> ADP + N-Acetyl-L-glutamate 5-phosphate (R02649, EC 2.7.2.8). Catalysed by acetylglutamate kinase: argB (ASM33_06025).
- N-Acetyl-L-glutamate 5-semialdehyde => N-Acetylornithine. N-Acetylornithine + 2-Oxoglutarate <=> N-Acetyl-L-glutamate 5-semialdehyde + L-Glutamate (R02283, EC 2.6.1.11). Catalysed by acetylornithine/N-succinyldiaminopimelate aminotransferase: argD (ASM33_02365), ASM33_06675.
- Ammonia => L-Glutamine. ATP + L-Glutamate + Ammonia <=> ADP + Orthophosphate + L-Glutamine (R00253, EC 6.3.1.2). Catalysed by glutamine synthetase: ASM33_02345.
- L-Glutamine => Carbamoyl phosphate. 2 ATP + L-Glutamine + HCO3- + H2O <=> 2 ADP + Orthophosphate + L-Glutamate + Carbamoyl phosphate (R00575, EC 6.3.5.5). Catalysed by carbamoyl-phosphate synthase large subunit: ASM33_03110; carbamoyl-phosphate synthase small subunit: ASM33_01665.
- L-Glutamate <=> Ammonia. L-Glutamate + NAD+ + H2O <=> 2-Oxoglutarate + Ammonia + NADH + H+ (R00243, EC 1.4.1.2). Catalysed by glutamate dehydrogenase: ASM33_00095.
- L-Glutamine => Ammonia. L-Glutamine + H2O <=> L-Glutamate + Ammonia (R00256, EC 3.5.1.2, 6.3.5.5). Catalysed by carbamoyl-phosphate synthase large subunit: ASM33_03110; carbamoyl-phosphate synthase small subunit: ASM33_01665; phosphoribosylformylglycinamidine synthase subunit PurQ / glutaminase: ASM33_02660.
- 2-Oxoglutarate => L-Glutamate. L-Aspartate + 2-Oxoglutarate <=> Oxaloacetate + L-Glutamate (R00355, EC 2.6.1.1). Catalysed by aspartate aminotransferase: ASM33_03065.

Name of this pathway: Arginine biosynthesis - Wolbachia endosymbiont of Folsomia candida
KEGG pathway weo00220
Class: Metabolism > Amino acid metabolism
